Vitamin B6 metabolism in Stenotrophomonas maltophilia D457
Subsystem of AGORA 1.03 Stenotrophomonas maltophilia D457, a genome-scale metabolic model of Stenotrophomonas maltophilia D457. It holds 14 reactions and 12 genes.

reaction | equation | compartment | EC | gene rule | PMID
E4PD: Erythrose 4-phosphate dehydrogenase | D-Erythrose 4-phosphate + H2O + NAD+ <-> 4-Phospho-D-erythronate + 2 H+ + NADH | cytosol | 1.2.1.72 | 1163399.5.peg.3476 | -
PERD: Erythronate 4-phosphate (4per) dehydrogenase | 4-Phospho-D-erythronate + NAD+ <-> H+ + NADH + 2-Oxo-3-hydroxy-4-phosphobutanoate | cytosol | 1.1.1.290 | 1163399.5.peg.2008 | -
OHPBAT: O-Phospho-4-hydroxy-L-threonine:2-oxoglutarate aminotransferase | L-glutamate(1-) + 2-Oxo-3-hydroxy-4-phosphobutanoate <-> 2-Oxoglutarate + O-Phospho-4-hydroxy-L-threonine | cytosol | 2.6.1.52 | 1163399.5.peg.716 | -
4HTHRS: 4-Hydroxy-L-threonine synthase | H2O + O-Phospho-4-hydroxy-L-threonine -> 4-Hydroxy-L-threonine + phosphate | cytosol | 4.2.3, 4.2.3.1 | g.25005.CDS.1078 | -
PDX5PS: Pyridoxine 5-phosphate synthase | 1-deoxy-D-xylulose 5-phosphate + NAD+ + O-Phospho-4-hydroxy-L-threonine -> CO2 + 2 H2O + H+ + NADH + Pyridoxine 5-phosphate + phosphate | cytosol | - | 1163399.5.peg.15 | -
PDX5PO: Pyridoxine 5-Phosphate Oxidase | O2 + Pyridoxine 5-phosphate -> Hydrogen peroxide + Pyridoxal 5-phosphate | cytosol | - | g.25005.CDS.3646 | -
PDX5PO2: pyridoxine 5-phosphate oxidase (anaerboic | NAD+ + Pyridoxine 5-phosphate -> H+ + NADH + Pyridoxal 5-phosphate | cytosol | - | 1163399.5.peg.3239 | -
PHTHRDH: NAD-dependent threonine 4-phosphate dehydrogenase | NAD+ + O-Phospho-4-hydroxy-L-threonine <-> 2-Amino-3-oxo-4-phosphonooxybutyrate + H+ + NADH | cytosol | - | g.25005.CDS.981 or g.25005.CDS.981 | -
AMOPBHL: 4-hydroxythreonine-4-phosphate dehydrogenase | 2-Amino-3-oxo-4-phosphonooxybutyrate + H+ -> 3-Amino-2-oxopropyl phosphate + CO2 | cytosol | - | g.25005.CDS.981 | -
PDX5PSYN: pyridoxine 5-phosphate synthase | 3-Amino-2-oxopropyl phosphate + 1-deoxy-D-xylulose 5-phosphate -> 2 H2O + H+ + Pyridoxine 5-phosphate + phosphate | cytosol | - | g.25005.CDS.119 | -
PYDAMK: Pyridoxamine Kinase | ATP + Pyridoxamine -> ADP + H+ + Pyridoxamine 5-phosphate | cytosol | 2.7.1.35 | g.25005.CDS.1538 or g.25005.CDS.1952 | -
PYAM5POr: Pyridoxamine 5-Phosphate Oxidase | H2O + O2 + Pyridoxamine 5-phosphate -> Hydrogen peroxide + Ammonium + Pyridoxal 5-phosphate | cytosol | - | 1163399.5.peg.3239 | -
PYDXK: Pyridoxal Kinase | ATP + Pyridoxal -> ADP + H+ + Pyridoxal 5-phosphate | cytosol | 2.7.1.35 | 1163399.5.peg.1827 | -
PYDXNK: Pyridoxine Kinase | ATP + Pyridoxine -> ADP + H+ + Pyridoxine 5-phosphate | cytosol | 2.7.1.35 | g.25005.CDS.1538 or g.25005.CDS.1952 | -

Genes: g.25005.CDS.1078, g.25005.CDS.981, 1163399.5.peg.3476, 1163399.5.peg.716, g.25005.CDS.3646, 1163399.5.peg.3239, 1163399.5.peg.15, g.25005.CDS.119, 1163399.5.peg.2008, g.25005.CDS.1538, g.25005.CDS.1952, 1163399.5.peg.1827